Cysteine and methionine metabolism in Acetivibrio ethanolgignens
Subsystem of 290052.5 (emmamglass/ProbioticsAndWomensHealth), a genome-scale metabolic model of Acetivibrio ethanolgignens. It holds 23 reactions and 34 genes.
The model file names no subsystems; reactions are grouped by the subsystem or pathway that their identifiers have in BiGG, VMH, KEGG or MetaCyc, so a group may be only a fragment of its pathway.
The model names genes by KEGG entries, such as tta:Theth_1508. These are probably homologs, not this organism's own genes.

1. L-Cystine L-Cysteine-Lyase (Deaminating), EC 4.4.1.1, 4.4.1.8
   L-Cystine + H2O <=> Thiocysteine + NH3 + Pyruvate  (cytosol)
   Genes: tta:Theth_1508 or afn:Acfer_2063 or csh:Closa_0943

2. 3-Mercaptopyruvate:cyanide sulfurtransferase, EC 2.8.1.2
   Mercaptopyruvate + Sulfite <=> Pyruvate + H2S2O3  (cytosol)
   Genes: gfe:Gferi_07400 or niw:Nisw_05560 or ipo:Ilyop_2771

3. Serine Acetyltransferase, EC 2.3.1.30
   L-Serine + Acetyl-CoA <=> O-Acetyl-L-serine + CoA  (cytosol)
   Genes: acel:acsn021_08990

4. Cysteine Synthase, EC 2.5.1.47, 2.5.1.65
   H2S + O-Acetyl-L-serine => Acetate + L-Cysteine  (cytosol)
   Genes: med:MELS_1718

5. L-Cysteine Hydrogen-Sulfide-Lyase (Deaminating; Pyruvate-Forming), EC 4.1.99.1, 4.4.1.1, 4.4.1.28
   L-Cysteine + H2O => H2S + NH3 + Pyruvate + H+  (cytosol)
   Genes: tta:Theth_1508 or afn:Acfer_2063 or csh:Closa_0943 or mja:MJ_1025

6. O-Acetyl-L-Homoserine:Hydrogen Sulfide S-(3-Amino-3-Carboxypropyl)Transferase, EC 2.5.1.49, 4.2.99.10
   O-Acetyl-L-homoserine + H2S => Acetate + Homocysteine  (cytosol)
   Genes: cew:EKH84_03960

7. 5-Methyltetrahydrofolate:L-homocysteine S-methyltransferase, EC 2.1.1.13
   Homocysteine + 5-Methyltetrahydrofolate <=> Tetrahydrofolate + L-Methionine  (cytosol)
   Genes: acel:acsn021_12790 or daa:AKL17_2636

8. 2-keto-4-methylthiobutyrate transamination, EC 2.6.1.5, 2.6.1.57
   4-methylthio 2-oxobutyrate + L-Glutamate <=> L-Methionine + 2-Oxoglutarate  (cytosol)
   Genes: mdv:C5Q96_00430

9. L-Cysteate:2-oxoglutarate aminotransferase, EC 2.6.1.1
   L-Cysteate + 2-Oxoglutarate <=> 3-Sulfopyruvate + L-Glutamate  (cytosol)
   Genes: anr:Ana3638_01860

10. 3-Sulfino-L-Alanine:2-Oxoglutarate Aminotransferase, EC 2.6.1.1
   3-Sulfinoalanine + 2-Oxoglutarate <=> 3-Sulfinopyruvate + L-Glutamate  (cytosol)
   Genes: anr:Ana3638_01860

11. CGT, EC 2.6.1.1, 2.6.1.3
   L-Glutamate + Mercaptopyruvate <=> 2-Oxoglutarate + L-Cysteine  (cytosol)
   Genes: anr:Ana3638_01860

12. O-Acetyl-L-Homoserine Succinate-Lyase (Adding Cysteine), EC 2.5.1.48
   L-Cysteine + O-Acetyl-L-homoserine => Acetate + H+ + Cystathionine  (cytosol)
   Genes: mcb:Mycch_4083

13. O-Succinylhomoserine (Thiol)-Lyase, EC 2.5.1.48, 4.2.99.9
   L-Cysteine + O-Succinyl-L-homoserine => Succinate + H+ + (2R)-2-azaniumyl-4-{[(2R)-2-azaniumyl-2-carboxylatoethyl]sulfanyl}butanoate  (cytosol)
   Genes: mcb:Mycch_4083

14. Beta-cystathionase, EC 4.4.1.8
   (2R)-2-azaniumyl-4-{[(2R)-2-azaniumyl-2-carboxylatoethyl]sulfanyl}butanoate + H2O => Homocysteine + NH3 + Pyruvate  (cytosol)
   Genes: tta:Theth_1508 or afn:Acfer_2063 or csh:Closa_0943

15. ADENOSYLHOMOCYSTEINASE-RXN, EC 3.3.1.1
   H2O + S-Adenosyl-homocysteine <=> Homocysteine + Adenosine  (cytosol)
   Genes: cls:CXIVA_05240

16. Methionine Adenosyltransferase, EC 2.5.1.6
   H2O + ATP + L-Methionine => Phosphate + PPi + S-Adenosyl-L-methionine + H+  (cytosol)
   Genes: sak:SAK_0736 or anr:Ana3638_05980

17. DNA (cytosine-5-)-methyltransferase, EC 2.1.1.37
   DNA cytosine + S-Adenosyl-L-methionine <=> DNA 5-methylcytosine + S-Adenosyl-homocysteine + H+  (cytosol)
   Genes: ank:AnaeK_3948 or echg:FY206_05140 or blau:DQQ01_14690 or acac:EYQ97_02960 or frx:F7310_03095 or gle:CJD39_08640 or sper:EW093_17095 or rto:RTO_14860 or ral:Rumal_2514 or sgq:SGLAD_v1c04160 or pey:EE896_21945 or mbh:MMB_0688

18. L-Serine hydro-lyase (deaminating), EC 4.3.1.17
   L-Serine <=> Dehydroalanine + H2O  (cytosol)
   Genes: amij:EQM06_11940 or hhw:NCTC503_00567

19. Homoserine O-Succinyltransferase, EC 2.3.1.46
   Succinyl-CoA + L-Homoserine => O-Succinyl-L-homoserine + CoA  (cytosol)
   Genes: bhan:CGC63_11615

20. METBALT-RXN, EC 2.5.1.48, 4.3.1.-
   H2O + O-Succinyl-L-homoserine => NH3 + Succinate + H+ + 2-Oxobutyrate  (cytosol)
   Genes: mcb:Mycch_4083

21. Acetyl-CoA:L-homoserine O-acetyltransferase, EC 2.3.1.31
   Acetyl-CoA + L-Homoserine => CoA + O-Acetyl-L-homoserine  (cytosol)
   Genes: bhan:CGC63_11615

22. Putrescine Aminopropyltransferase, EC 2.5.1.16
   S-Adenosylmethioninamine + Putrescine <=> Spermidine + H+ + 5-Methylthioadenosine  (cytosol)
   Genes: blj:BLD_0231

23. S-Adenosylmethioninamine:Spermidine 3-Aminopropyltransferase, EC 2.5.1.16, 2.5.1.22
   Spermine + H+ + 5-Methylthioadenosine <=> Spermidine + S-Adenosylmethioninamine  (cytosol)
   Genes: blj:BLD_0231

Genes: tta:Theth_1508, afn:Acfer_2063, csh:Closa_0943, mja:MJ_1025, ank:AnaeK_3948, echg:FY206_05140, blau:DQQ01_14690, acac:EYQ97_02960, frx:F7310_03095, gle:CJD39_08640, sper:EW093_17095, rto:RTO_14860, ral:Rumal_2514, sgq:SGLAD_v1c04160, pey:EE896_21945, mbh:MMB_0688, mdv:C5Q96_00430, acel:acsn021_12790, daa:AKL17_2636, acel:acsn021_08990, cew:EKH84_03960, gfe:Gferi_07400, niw:Nisw_05560, ipo:Ilyop_2771, sak:SAK_0736, anr:Ana3638_05980, med:MELS_1718, amij:EQM06_11940, hhw:NCTC503_00567, anr:Ana3638_01860, cls:CXIVA_05240, bhan:CGC63_11615, blj:BLD_0231, mcb:Mycch_4083